Pyrimidine synthesis in Prevotella denticola DSM20614
Subsystem of AGORA2 Prevotella denticola DSM20614, a genome-scale metabolic model of Prevotella denticola DSM20614, version 2.01. It holds 13 reactions and 17 genes.
Reactions are grouped by the subsystem they have in other AGORA2 strains.

- 2 ATP + L-glutamine + H2O + Bicarbonate -> 2 ADP + Carbamoyl phosphate + L-glutamate + 2 H+ + phosphate in the cytoplasm. Carbamoyl-Phosphate Synthase (Glutamine-Hydrolysing) (EC 6.3.5.5), encoded by g.207238.CDS.551.
- L-aspartate + Carbamoyl phosphate -> N-Carbamoyl-L-aspartate + H+ + phosphate in the cytoplasm. aspartate carbamoyltransferase (EC 2.1.3.2), encoded by g.207238.CDS.1728 or g.207238.CDS.1283.
- (S)-dihydroorotate + H2O <-> N-Carbamoyl-L-aspartate + H+ in the cytoplasm. Dihydroorotase (EC 3.5.2.3), encoded by g.207238.CDS.1885 or g.207238.CDS.1897.
- ATP + L-glutamine + H2O + UTP -> ADP + CTP + L-glutamate + 2 H+ + phosphate in the cytoplasm. CTP Synthase (Glutamine) (EC 6.3.4.2), encoded by g.207238.CDS.551.
- (S)-dihydroorotate + Ubiquinone-8 -> Orotate + Ubiquinol-8 in the cytoplasm. dihydoorotic acid dehydrogenase (quinone8) (EC 1.3.5.2), encoded by g.207238.CDS.1518 and g.207238.CDS.1677.
- Orotate + 5-Phospho-alpha-D-ribose 1-diphosphate -> Orotidine 5-phosphate + Diphosphate in the cytoplasm. Orotidine-5-phosphate pyrophosphate phosphoribosyltransferase (EC 2.4.2.10), encoded by g.207238.CDS.1248 or g.207238.CDS.1129.
- H+ + Orotidine 5-phosphate -> CO2 + UMP in the cytoplasm. Orotidine-5-Phosphate Decarboxylase (EC 4.1.1.23), encoded by g.207238.CDS.1938.
- (S)-dihydroorotate + Menaquinone 8 -> Menaquinol 8 + Orotate in the cytoplasm. dihydroorotic acid (menaquinone-8) (EC 1.3.5.2), encoded by g.207238.CDS.1518 and g.207238.CDS.1677.
- GTP + Thymidine -> dTMP + GDP + H+ in the cytoplasm. thymidine kinase GTPThymidine (EC 2.7.1.21), no gene assigned.
- ATP + Uridine -> ADP + H+ + UMP in the cytoplasm. Uridine Kinase (ATP:Uridine) (EC 2.7.1.213, 2.7.1.48), encoded by g.207238.CDS.855 or g.207238.CDS.1852.
- GTP + Uridine -> GDP + H+ + UMP in the cytoplasm. uridine kinase (GTP:Uridine) (EC 2.7.1.48), encoded by g.207238.CDS.1852 or g.207238.CDS.855.
- ITP(3-) + Uridine -> H+ + IDP(3-) + UMP in the cytoplasm. uridine kinase (ITP:Uridine) (EC 2.7.1.48), encoded by g.207238.CDS.1852 or g.207238.CDS.855.
- alpha-D-Ribose 5-phosphate + uracil <-> H2O + Pseudouridine 5-phosphate in the cytoplasm. yUMP synthetase (EC 4.2.1.70), encoded by (g.207238.CDS.961 and g.207238.CDS.423) or (unknown gene and g.207238.CDS.2092 and unknown gene and g.207238.CDS.1884 and unknown gene and g.207238.CDS.1863).